One subsystem of bin_001 (David-Lee86/min-com-choc), a genome-scale metabolic model of an organism or community that the file does not name: 6 reactions and 3 genes.

reaction | equation | compartment | EC | gene rule | PMID
ATP:pyridoxal 5'-phosphotransferase | ATP + pyridoxine => H+ + ADP + pyridoxine 5'-phosphate | cytosol | - | - | -
Pyridoxine 5-phosphate:oxygen oxidoreductase (deaminating) | dioxygen + pyridoxine 5'-phosphate => hydrogen peroxide + pyridoxal 5'-phosphate | cytosol | - | bin_001_contig22_111312_111923_+ | -
ATP:pyridoxal 5'-phosphotransferase | ATP + pyridoxamine => H+ + ADP + pyridoxamine 5'-phosphate | cytosol | - | - | -
Pyridoxamine-5'-phosphate:oxygen oxidoreductase (deaminating) | dioxygen + H2O + pyridoxamine 5'-phosphate => ammonium + hydrogen peroxide + pyridoxal 5'-phosphate | cytosol | - | bin_001_contig22_111312_111923_+ | -
Pyridoxine:NADP+ 4-oxidoreductase | NADP+ + pyridoxine <=> H+ + NADPH + pyridoxal | cytosol | - | (bin_001_contig6_28636_29520_-) or (bin_001_contig5_256067_257050_+) | -
ATP:pyridoxal 5'-phosphotransferase | pyridoxal + ATP => pyridoxal 5'-phosphate + H+ + ADP | cytosol | - | - | -

Genes: bin_001_contig6_28636_29520_-, bin_001_contig5_256067_257050_+, bin_001_contig22_111312_111923_+

Subsystem: pyridoxal 5'-phosphate salvage I